Fatty acid elongation in Verrucomicrobia bacterium CIM:MAG 792 1 (metagenomic species pangenome msp_1182)
Subsystem of Gut microbiome atlas model msp_1182, a genome-scale metabolic model of Verrucomicrobia bacterium CIM:MAG 792 1 (metagenomic species pangenome msp_1182). It holds 6 reactions.
The model file names no subsystems; reactions are grouped by the subsystem or pathway that their identifiers have in BiGG, VMH, KEGG or MetaCyc, so a group may be only a fragment of its pathway.

- NADPH + H+ + (2E)-Hexadecenoyl-CoA => NADP + Palmitoyl-CoA in the cytosol. trans-Hexadec-2-enoyl-CoA reductase (EC 1.3.1.38), no gene assigned.
- NADPH + H+ + (2E)-Octenoyl-CoA => NADP + Octanoyl-CoA in the cytosol. trans-Oct-2-enoyl-CoA reductase (EC 1.3.1.38), no gene assigned.
- NADPH + H+ + (2E)-Dodecenoyl-CoA => NADP + Lauroyl-CoA in the cytosol. trans-Dodec-2-enoyl-CoA reductase (EC 1.3.1.38), no gene assigned.
- NADPH + H+ + (2E)-Tetradecenoyl-CoA => NADP + Myristoyl-CoA in the cytosol. trans-Tetradec-2-enoyl-CoA reductase (EC 1.3.1.38), no gene assigned.
- NADPH + H+ + (2E)-Decenoyl-CoA => NADP + Decanoyl-CoA in the cytosol. trans-Dec-2-enoyl-CoA reductase (EC 1.3.1.38), no gene assigned.
- NADPH + H+ + (2E)-Hexenoyl-CoA => NADP + Hexanoyl-CoA in the cytosol. trans-Hex-2-enoyl-CoA reductase (EC 1.3.1.38), no gene assigned.